Pentose and glucuronate interconversions in Enterococcus sp GMD4E
Subsystem of AGORA2 Enterococcus sp GMD4E, a genome-scale metabolic model of Enterococcus sp GMD4E, version 2.01. It holds 9 reactions and 9 genes.

reaction | equation | compartment | EC | gene rule | PMID
L-arabinitol:NADP oxidoreductase | L-arabinitol + NADP+ <-> L-arabinose + H+ + NADPH | cytosol | 1.1.1.21 | GMD4E_RS16840 | -
glucuronate isomerase (D-glucuronate) | D-glucuronate <-> D-Fructuronate | cytosol | 5.3.1.12 | GMD4E_RS23040 | -
Mannonate oxidoreductase | D-Mannonate + NAD+ <-> D-Fructuronate + H+ + NADH | cytosol | 1.1.1.57 | GMD4E_RS18450 | -
glucuronate isomerase (D-galacturonate) | D-Galacturonate <-> D-Tagaturonate | cytosol | 5.3.1.12 | GMD4E_RS23040 | -
tagaturonate reductase | D-Altronate + NAD+ <-> H+ + NADH + D-Tagaturonate | cytosol | 1.1.1.58 | GMD4E_RS23050 | -
D-mannonate hydrolyase | D-Mannonate -> 2-Dehydro-3-deoxy-D-gluconate + H2O | cytosol | 4.2.1.8 | GMD4E_RS18445 or GMD4E_RS18680 | -
2-dehydro-3-deoxygluconokinase | 2-Dehydro-3-deoxy-D-gluconate + ATP -> 2-Dehydro-3-deoxy-D-gluconate 6-phosphate + ADP + H+ | cytosol | 2.7.1.178, 2.7.1.45 | GMD4E_RS12620 | -
L-ribulose-phosphate 4-epimerase | L-Ribulose 5-phosphate <-> D-xylulose 5-phosphate(2-) | cytosol | 5.1.3.4 | GMD4E_RS21335 | -
Rhamnulokinase | ATP + L-xylulose <-> ADP + H+ + L-Xylulose 1-phosphate | cytosol | 2.7.1.5 | GMD4E_RS12585 | -